One subsystem of KBase model GCF_000968535.2, a genome-scale metabolic model of Methylotuvimicrobium alcaliphilum 20Z: 11 reactions and 8 genes.
The model file names no subsystems; reactions are grouped by the subsystem or pathway that their identifiers have in BiGG, VMH, KEGG or MetaCyc, so a group may be only a fragment of its pathway.

1. ATP:pantothenate 4'-phosphotransferase, EC 2.7.1.33
   ATP + PAN <-> ADP + H+ + 4-phosphopantothenate  (cytosol)
   Genes: MEALZ_RS09430

2. (R)-4'-Phosphopantothenate:L-cysteine ligase, EC 6.3.2.5
   CTP + L-Cysteine + 4-phosphopantothenate -> PPi + CMP + 2 H+ + (R)-4'-Phosphopantothenoyl-L-cysteine  (cytosol)
   Genes: MEALZ_RS00680

3. N-[(R)-4'-Phosphopantothenoyl]-L-cysteine carboxy-lyase, EC 4.1.1.36
   H+ + (R)-4'-Phosphopantothenoyl-L-cysteine -> CO2 + Phosphopantetheine  (cytosol)
   Genes: MEALZ_RS00680

4. ATP:pantetheine-4'-phosphate adenylyltransferase, EC 2.7.7.3
   ATP + Phosphopantetheine <-> PPi + Dephospho-CoA  (cytosol)
   Genes: MEALZ_RS04495

5. ATP:dephospho-CoA 3'-phosphotransferase, EC 2.7.1.24
   ATP + Dephospho-CoA -> ADP + CoA + H+  (cytosol)
   Genes: MEALZ_RS03310

6. (R)-4'-Phosphopantothenate:L-cysteine ligase, EC 6.3.2.5, 6.3.2.51
   ATP + L-Cysteine + 4-phosphopantothenate -> PPi + AMP + 2 H+ + (R)-4'-Phosphopantothenoyl-L-cysteine  (cytosol)
   Genes: MEALZ_RS00680

7. (R)-Pantoate:NADP+ 2-oxidoreductase, EC 1.1.1.169
   NADP + Pantoate <-> NADPH + H+ + 2-Dehydropantoate  (cytosol)
   Genes: MEALZ_RS16185 or MEALZ_RS03750

8. 5,10-Methylenetetrahydrofolate:3-methyl-2-oxobutanoate hydroxymethyltransferase, EC 2.1.2.11
   H2O + 3-Methyl-2-oxobutanoate + 5-10-Methylenetetrahydrofolate <-> Tetrahydrofolate + 2-Dehydropantoate  (cytosol)
   Genes: MEALZ_RS03245

9. 2,3-Dihydroxy-3-methylbutanoate:NADP+ oxidoreductase (isomerizing), EC 1.1.1.86
   NADPH + H+ + ALCTT <-> NADP + 2,3-Dihydroxy-isovalerate  (cytosol)
   Genes: MEALZ_RS16185

10. 2,3-Dihydroxy-3-methylbutanoate hydro-lyase, EC 4.2.1.9
   2,3-Dihydroxy-isovalerate -> H2O + 3-Methyl-2-oxobutanoate  (cytosol)
   Genes: MEALZ_RS08790

11. CoA:apo-[acyl-carrier-protein] pantetheinephosphotransferase, EC 2.7.8.-, 2.7.8.7
   CoA + apo-ACP -> Adenosine 3-5-bisphosphate + ACP  (cytosol)

Subsystem: Pantothenate and CoA biosynthesis